Rhizobium_leguminosarum_2A1_SEED_model (elenagasl/regolith-fertilization-models): Tryptophan metabolism
Organism: Rhizobium leguminosarum
5 reactions and 6 genes.
The model file names no subsystems; reactions are grouped by the subsystem or pathway that their identifiers have in BiGG, VMH, KEGG or MetaCyc, so a group may be only a fragment of its pathway.

1. L-Tryptophan decarboxy-lyase (rxn00484_c0), EC 4.1.1.105, 4.1.1.28
   L-Tryptophan + H+ -> CO2 + Tryptamine  (cytosol_0)
   Genes: fig|384.1066.peg.4673

2. rxn03366 (rxn03366_c0), EC 1.2.1.-
   H2O + NADP + 5-(2'-Formylethyl)-4,6-dihydroxypicolinate <-> NADPH + 2 H+ + 5-(2'-Carboxyethyl)-4,6-dihydroxypicolinate  (cytosol_0)
   Genes: fig|384.1066.peg.1280 or fig|384.1066.peg.6700

3. rxn03365 (rxn03365_c0), EC 1.2.1.-
   H2O + NAD + 5-(2'-Formylethyl)-4,6-dihydroxypicolinate <-> NADH + 2 H+ + 5-(2'-Carboxyethyl)-4,6-dihydroxypicolinate  (cytosol_0)
   Genes: fig|384.1066.peg.6700 or fig|384.1066.peg.1280

4. 3 indol 3 ylpyruvate carboxy lyase 2 indol 3 ylacetaldehyde forming (rxn01450_c0), EC 4.1.1.43, 4.1.1.74
   H+ + Indolepyruvate -> CO2 + Indoleacetaldehyde  (cytosol_0)
   Genes: fig|384.1066.peg.4673

5. Indole-3-acetamide amidohydrolase (rxn02222_c0), EC 3.5.1.4
   H2O + Indole-3-acetamide -> NH3 + Indoleacetate  (cytosol_0)
   Genes: fig|384.1066.peg.6864 or fig|384.1066.peg.808 or fig|384.1066.peg.825

Genes: fig|384.1066.peg.4673, fig|384.1066.peg.1280, fig|384.1066.peg.6700, fig|384.1066.peg.6864, fig|384.1066.peg.808, fig|384.1066.peg.825